One subsystem of ecoli_k12-draft (kshitijtandon/fisabio-gapseq-workshop), a genome-scale metabolic model of an organism or community that the file does not name: 3 reactions and 10 genes.

reaction | equation | compartment | EC | gene rule | PMID
2-oxo-5-Guanidinopentanoate carboxy-lyase | H+ + 2-Oxo-5-guanidinopentanoate => CO2 + 4-Guanidinobutanal | cytosol | 4.1.1.75 | NP_418127.1 or YP_025294.2 | -
4-Guanidinobutanal:NAD+ 1-oxidoreductase | H2O + NAD + 4-Guanidinobutanal <=> 2 H+ + NADH + 4-Guanidinobutanoate | cytosol | 1.2.1.54 | NP_414846.1 or NP_415816.1 or NP_415903.4 or NP_415933.1 or NP_415961.1 or NP_416042.2 or NP_417147.1 or NP_418045.4 | -
4-Guanidinobutanoate amidinohydrolase | H2O + 4-Guanidinobutanoate => GABA + Urea | cytosol | 3.5.3.7 | - | -

Subsystem: L-arginine degradation VIII (arginine oxidase pathway)